EMBL GEMs Bacteroides pectinophilus ATCC 43243: Glycine and Serine Metabolism
Organism: Bacteroides pectinophilus ATCC 43243
7 reactions and 7 genes.
The model file names no subsystems; reactions are grouped by the subsystem or pathway that their identifiers have in BiGG, VMH, KEGG or MetaCyc, so a group may be only a fragment of its pathway.

1. Glycerate kinase, EC 2.7.1.31
   ATP + (R)-Glycerate → D-Glycerate 2-phosphate + ADP + H+  (cytosol)
   Genes: WP_008116247.1

2. Phosphoglycerate dehydrogenase, EC 1.1.1.95
   3-Phospho-D-glycerate + NAD+ → 3-Phosphohydroxypyruvate + H+ + NADH  (cytosol)
   Genes: WP_008119757.1

3. Phosphoserine transaminase, EC 2.6.1.52
   3-Phosphohydroxypyruvate + L-Glutamate → 2-Oxoglutarate + O-Phospho-L-serine  (cytosol)
   Genes: WP_008119759.1

4. Phosphoserine phosphatase (L-serine), EC 3.1.3.3
   H2O + O-Phospho-L-serine → Phosphate + L-Serine  (cytosol)

5. Glycine hydroxymethyltransferase, reversible, EC 2.1.2.1
   L-Serine + 5,6,7,8-Tetrahydrofolate ⇌ Glycine + H2O + 5,10-Methylenetetrahydrofolate  (cytosol)
   Genes: WP_022360994.1

6. Glycine C-acetyltransferase, EC 2.3.1.37
   Acetyl-CoA + Glycine ⇌ L-2-Amino-3-oxobutanoate + CoA  (cytosol)

7. L-serine deaminase, EC 4.3.1.19
   L-Serine → Ammonium + Pyruvate  (cytosol)
   Genes: WP_022361047.1 or (WP_008118360.1 and WP_022361300.1)